Starch and sucrose metabolism in Bacteroides eggerthii DSM 20697
Subsystem of Bacteroides eggerthii DSM 20697 (cgj-tang/MAMBO_MCMC_run), a genome-scale metabolic model of Bacteroides eggerthii DSM 20697. It holds 15 reactions and 15 genes.
The model file names no subsystems; reactions are grouped by the subsystem or pathway that their identifiers have in BiGG, VMH, KEGG or MetaCyc, so a group may be only a fragment of its pathway.

reaction | equation | compartment | EC | gene rule | PMID
AMY1e: alpha-amylase, extracellular (strch1 -> strch2) | 8 Water + starch, structure 1 (1,6-{7[1,4-Glc], 4[1,4-Glc]}) => 8 D-glucose + starch, structure 2 (1,6-{2[1,4-Glc], [1,4-Glc]}) | extracellular | 3.2.1.1 | - | -
O16G2e: oligo-1,6-glucosidase (strch2 ->strch3), extracellular | Water + starch, structure 2 (1,6-{2[1,4-Glc], [1,4-Glc]}) => D-glucose + Maltose | extracellular | 3.2.1.10 | - | -
AMY2e: alpha-amylase, extracellular (glygn2 -> glygn4) | glycogen, structure 2 (glycogenin-1,6-{7[1,4-Glc], 4[1,4-Glc]}) + 8 Water => 8 D-glucose + glycogen, structure 4 (glycogenin-1,6-{2[1,4-Glc], [1,4-Glc]}) | extracellular | 3.2.1.1 | - | -
O16G1e: oligo-1,6-glucosidase (glygn4 -> glygn5), extracellular | glycogen, structure 4 (glycogenin-1,6-{2[1,4-Glc], [1,4-Glc]}) + Water => D-glucose + glycogen, structure 5 (glycogenin-2[1,4-Glc]) | extracellular | 3.2.1.10 | - | -
GAMYe: glucoamylase, extracellular (glygn5 -> malt) | glycogen, structure 5 (glycogenin-2[1,4-Glc]) + Water => Tyr-194 of apo-glycogenin protein (primer for glycogen synthesis) + Maltose | extracellular | 3.2.1.3 | - | -
AMYLOPECTe: Amylopectin hydrolysis | Amylopectin, 900 repeat units + 299 Water => 300 maltotriose | extracellular | - | - | -
BGLA: 1,4-beta-D-Glucan glucohydrolase | cellobiose + Water => 2 D-glucose | cytosol | 3.2.1.21 | (0000000.0.peg.1906 [g127] and 0000000.0.peg.1907 [g128]) or 0000000.0.peg.1910 [g129] or 0000000.0.peg.2694 [g130] or (0000000.0.peg.3395 [g131] and 0000000.0.peg.3397 [g132]) | -
MADGBG: beta-glucosidase (methyl-alpha-D-glucoside) | Water + alpha-Methyl-D-glucoside <=> D-glucose + methanol | cytosol | 3.2.1.21 | (0000000.0.peg.1906 [g127] and 0000000.0.peg.1907 [g128]) or 0000000.0.peg.1910 [g129] or 0000000.0.peg.2694 [g130] or (0000000.0.peg.3395 [g131] and 0000000.0.peg.3397 [g132]) | -
MBDGBG: beta-glucosidase | Water + beta-Methylglucoside <=> D-glucose + methanol | cytosol | 3.2.1.21 | (0000000.0.peg.1906 [g127] and 0000000.0.peg.1907 [g128]) or 0000000.0.peg.1910 [g129] or 0000000.0.peg.2694 [g130] or (0000000.0.peg.3395 [g131] and 0000000.0.peg.3397 [g132]) | -
MLTP4: Maltose phosphorylase | Maltose + hydrogenphosphate <=> beta D-Glucose 1-phosphate + D-glucose | cytosol | 2.4.1.8 | 0000000.0.peg.2451 [g401] or 0000000.0.peg.3340 [g402] | -
TREGLUDR2: alpha,alpha-Trehalose:orthophosphate beta-D-glucosyltransferase | hydrogenphosphate + Trehalose <=> beta D-Glucose 1-phosphate + D-glucose | cytosol | 2.4.1.64 | 0000000.0.peg.2451 [g401] or 0000000.0.peg.3340 [g402] | -
BGLAr: 1,4-beta-D-Glucan glucohydrolase, reversible | cellobiose + Water <=> 2 beta D-glucose | cytosol | 3.2.1.21 | (0000000.0.peg.1906 [g127] and 0000000.0.peg.1907 [g128]) or 0000000.0.peg.1910 [g129] or 0000000.0.peg.2694 [g130] or (0000000.0.peg.3264 [g133] and 0000000.0.peg.3265 [g134]) or (0000000.0.peg.3395 [g131] and 0000000.0.peg.3397 [g132]) | -
GLCP3: Glycogen phosphorylase | Glycogen + proton + hydrogenphosphate <=> D-Glucose 1-phosphate + glycogen(n-1) | cytosol | 2.4.1.1 | 0000000.0.peg.2434 [g283] | -
G1PCT: Glucose-1-phosphate cytidylyltransferase (EC 2.7.7.33) | CTP + D-Glucose 1-phosphate + proton <=> CDPglucose + Diphosphate | cytosol | 2.7.7.33 | 0000000.0.peg.1194 [g253] or 0000000.0.peg.2071 [g254] | -
MALT: alpha-glucosidase | Water + Maltose => 2 D-glucose | cytosol | 3.2.1.20 | 0000000.0.peg.291 [g380] or 0000000.0.peg.3334 [g381] | -